AGORA2 Salmonella enterica subsp enterica serovar Enteritidis str CDC 2010K 1558: Tryptophan metabolism
Organism: Salmonella enterica subsp enterica serovar Enteritidis str CDC 2010K 1558
9 reactions and 12 genes.

reaction | equation | compartment | EC | gene rule | PMID
ACACT1r: Acetyl Coenzyme A C-Acetyltransferase | 2 Acetyl-CoA ⇌ Acetoacetyl-CoA + CoA | cytosol | 2.3.1.9 | (SEEE1558_RS41895 or SEEE1558_RS39155) or (SEEE1558_RS44775 or SEEE1558_RS39155 or SEEE1558_RS41895) | -
ANS: anthranilate synthase | chorismate + L-glutamine → anthranilate + L-glutamate + H+ + Pyruvate | cytosol | 4.1.3.27 | 885380.3.2335_2_5.peg or 885380.3.2336_1.peg | -
ANPRT: anthranilate phosphoribosyltransferase | anthranilate + 5-Phospho-alpha-D-ribose 1-diphosphate → Diphosphate + N-(5-Phospho-D-ribosyl)anthranilate | cytosol | 2.4.2.18 | 885380.3.2335_2_5.peg | -
PRAI: phosphoribosylanthranilate isomerase | N-(5-Phospho-D-ribosyl)anthranilate ⇌ 1-(2-Carboxyphenylamino)-1-deoxy-D-ribulose 5-phosphate | cytosol | 5.3.1.24 | 885380.3.2334_9_6.peg | -
IGPS: indole-3-glycerol-phosphate synthase | 1-(2-Carboxyphenylamino)-1-deoxy-D-ribulose 5-phosphate + H+ → C-(3-Indolyl)-glycerol 3-phosphate + CO2 + H2O | cytosol | 4.1.1.48 | 885380.3.2334_9_6.peg | -
TRPS1: tryptophan synthase (indoleglycerol phosphate) | C-(3-Indolyl)-glycerol 3-phosphate + L-serine → Glyceraldehyde 3-phosphate + H2O + L-tryptophan | cytosol | 4.2.1.20 | 885380.3.2332_10.peg or 885380.3.2333_11.peg | -
TRPS3r: (1S,2R)-1-C-(indol-3-yl)glycerol 3-phosphate | C-(3-Indolyl)-glycerol 3-phosphate ⇌ Glyceraldehyde 3-phosphate + Indole | cytosol | 4.2.1.20 | SEEE1558_RS34910 and SEEE1558_RS34905 | -
TRPS2: tryptophan synthase (indole) | Indole + L-serine → H2O + L-tryptophan | cytosol | 4.2.1.122, 4.2.1.20 | SEEE1558_RS34910 and SEEE1558_RS34905 | -
ANS2: anthranilate synthase 2 | chorismate + Ammonium → anthranilate + H2O + H+ + Pyruvate | cytosol | 4.1.3.27 | SEEE1558_RS34925 and SEEE1558_RS34920 | -

Genes: SEEE1558_RS41895, SEEE1558_RS39155, SEEE1558_RS44775, 885380.3.2335_2_5.peg, 885380.3.2336_1.peg, SEEE1558_RS34925, SEEE1558_RS34920, 885380.3.2334_9_6.peg, 885380.3.2332_10.peg, 885380.3.2333_11.peg, SEEE1558_RS34910, SEEE1558_RS34905